SRR9275272.asm1 (Gibbons-Lab/2021_microbiome_course_data): Threonine and Lysine Metabolism
Organism: an organism or community that the file does not name
17 reactions and 21 genes.
The model file names no subsystems; reactions are grouped by the subsystem or pathway that their identifiers have in BiGG, VMH, KEGG or MetaCyc, so a group may be only a fragment of its pathway.

reaction | equation | compartment | EC | gene rule | PMID
APPLDHr: Aminopropanol dehydrogenase reversible | Aminoacetone + H+ + NADH <=> 1-Aminopropan-2-ol + NAD+ | cytosol | 1.1.1.75, 2.3.1.37 | - | -
ASPK: Aspartate kinase | L-Aspartate + ATP <=> 4-Phospho-L-aspartate + ADP | cytosol | 2.7.2.4 | k141_75_136 or k141_7_72 or k141_80_75 | -
ASAD: Aspartate-semialdehyde dehydrogenase | L-Aspartate 4-semialdehyde + NADP+ + Phosphate <=> 4-Phospho-L-aspartate + H+ + NADPH | cytosol | 1.2.1.11 | k141_20_59 | -
ATHRDHr: L-allo-threonine dehydrogenase | L-Allo-threonine + NADP+ <=> L-2-Amino-3-oxobutanoate + H+ + NADPH | cytosol | 1.1.1.381 | k141_6_62 | -
HSDy: Homoserine dehydrogenase (NADPH) | L-Homoserine + NADP+ <=> L-Aspartate 4-semialdehyde + H+ + NADPH | cytosol | 1.1.1.3 | k141_7_72 | -
DHDPS: Dihydrodipicolinate synthase | L-Aspartate 4-semialdehyde + Pyruvate => 2,3-Dihydrodipicolinate + 2 H2O + H+ | cytosol | - | k141_46_179 | -
DHDPRy: Dihydrodipicolinate reductase (NADPH) | 2,3-Dihydrodipicolinate + H+ + NADPH => NADP+ + 2,3,4,5-Tetrahydrodipicolinate | cytosol | 1.3.1.26 | k141_72_157 | -
THDPS: Tetrahydrodipicolinate succinylase | H2O + Succinyl-CoA + 2,3,4,5-Tetrahydrodipicolinate => CoA + N-Succinyl-2-L-amino-6-oxoheptanedioate | cytosol | 2.3.1.117 | - | -
SDPTA: Succinyldiaminopimelate transaminase | 2-Oxoglutarate + N-Succinyl-LL-2,6-diaminoheptanedioate <=> L-Glutamate + N-Succinyl-2-L-amino-6-oxoheptanedioate | cytosol | 2.6.1.17 | k141_52_106 or k141_6_69 or k141_72_118 or k141_80_14 or k141_80_91 | -
PTHRpp: Phospho-L-threonine phosphatase (periplasmic) | H2O + L-Threonine O-3-phosphate => Phosphate + L-Threonine | periplasm | 3.1.3 | k141_52_119 | -
SDPDS: Succinyl-diaminopimelate desuccinylase | H2O + N-Succinyl-LL-2,6-diaminoheptanedioate => LL-2,6-Diaminoheptanedioate + Succinate | cytosol | 3.5.1.18 | k141_54_63 | -
DAPE: Diaminopimelate epimerase | LL-2,6-Diaminoheptanedioate <=> Meso-2,6-Diaminoheptanedioate | cytosol | 5.1.1.7 | k141_46_72 | -
DAPDC: Diaminopimelate decarboxylase | Meso-2,6-Diaminoheptanedioate + H+ => CO2 + L-Lysine | cytosol | 4.1.1.20 | k141_75_135 | -
LYSDC: Lysine decarboxylase | H+ + L-Lysine => 1,5-Diaminopentane + CO2 | cytosol | 4.1.1.18 | k141_21_7 | -
THRA2: L-allo-Threonine Aldolase | L-Allo-threonine => Acetaldehyde + Glycine | cytosol | - | k141_15_34 or k141_61_26 | -
THRS: Threonine synthase | H2O + O-Phospho-L-homoserine => Phosphate + L-Threonine | cytosol | 4.2.3.1 | k141_7_74 | -
THRA: Threonine aldolase | L-Threonine => Acetaldehyde + Glycine | cytosol | 4.1.2.48, 4.1.2.5 | k141_15_34 or k141_61_26 or k141_61_313 | -

Genes: k141_20_59, k141_75_136, k141_7_72, k141_80_75, k141_6_62, k141_75_135, k141_46_72, k141_72_157, k141_46_179, k141_21_7, k141_52_119, k141_54_63, k141_52_106, k141_6_69, k141_72_118, k141_80_14, k141_80_91, k141_15_34, k141_61_26, k141_61_313, k141_7_74